One subsystem of Path2Models BMID000000141076, a genome-scale metabolic model of Thermodesulfatator indicus (strain DSM 15286 / JCM 11887 / CIR29812): 1 reaction and 1 gene.
The model assigns no subsystems; reactions are grouped by the KEGG pathway of their KEGG reaction, so a group may be only a fragment of its pathway. Arrows are two-way because the pipeline did not curate directions.

- diphosphate(3-) + AMP + palmitoyl-CoA <-> palmitate + CoA + ATP in the intracellular. Palmitate:CoA ligase (AMP-forming) (EC 6.2.1.12, 6.2.1.3), encoded by Thein_1636.

Subsystem: Fatty acid degradation